A KEGG organism pathway
Organism: Campylobacter fetus subsp. venerealis 84-112 (Prokaryotes > Bacteria > Campylobacterota > Campylobacter)
The steps and any description are KEGG's general ones. This genome's genes are matched to them by orthology.

## Reactions
  2-Hydroxymuconate <=> gamma-Oxalocrotonate (R03966, EC 5.3.2.6). Catalysed by 4-oxalocrotonate tautomerase: CSG_16090, CSG_3900.
  2-Hydroxy-5-methyl-cis,cis-muconate <=> 2-Oxo-5-methyl-cis-muconate (R05389, EC 5.3.2.6). Catalysed by 4-oxalocrotonate tautomerase: CSG_16090, CSG_3900.
  Phenol => 4-Hydroxybenzoate. 4-Hydroxybenzoate <=> Phenol + CO2 (R01238, EC 4.1.1.61). Catalysed by flavin prenyltransferase: CSG_17970.

The pathway described above: Degradation of aromatic compounds - Campylobacter fetus subsp. venerealis 84-112
KEGG pathway cfz01220
Class: Pathway map
